alpha_day_RS_DM (Subasree514/Flux_Simulations): RSS
Organism: an organism or community that the file does not name
9 reactions.

1. h2s:gthox,Mitochondrial (RS_Plant_44_M)
   GSH + S-sulfanylglutathione <=> OXIDIZED-GLUTATHIONE + H+ + H2S  (mitochondrion)

2. Bifunctional L-3-cyanoalanine synthase,Mitochondrial (RS_Plant_CYSC_M), EC 4.4.1.9
   L-Cysteine + Hydrogen Cyanide <=> H+ + L-3-Cyanoalanine + H2S  (mitochondrion)

3. Hydrogen sulfide dissociation,Mitochondrial (RS_102_M)
   H2S <=> H+ + Hydrosulfide  (mitochondrion)

4. Sulfide from hydrogen sulfide,Mitochondrial (RS_99)
   Hydrosulfide <=> H+ + Sulfide  (mitochondrion)

5. Cysteine synthase,Mitochondrial (RS_OASC_M), EC 2.5.1.47
   H2S + O-Acetyl-L-serine <=> Acetate + L-Cysteine + H+  (mitochondrion)

6. Bifunctional D-cysteine desulfhydrase, Mitochondrial (RS_Plant_DCYD_M), EC 4.4.1.15
   H2O + Cysteine D => NH3 + Pyruvate + H2S  (mitochondrion)

7. Cysteine synthase,Cytoplasmic (RS_Plant_CYSD_C), EC 4.4.1.9
   L-Cysteine + Hydrogen Cyanide <=> H2S + H+ + L-3-Cyanoalanine  (cytoplasm)

8. RS_198
   H2S + H+ + Sulfite <=> H2 + Thiosulfate  (cytoplasm)

9. Spontaneous reaction (RS_Plant_56_C)
   H2O + Thiosulfate => H2S + H+ + Sulfate  (cytoplasm)